Pathway: Sulfur metabolism - Janthinobacterium sp. LM6
KEGG pathway jal00920
Organism: Janthinobacterium sp. LM6 (Prokaryotes > Bacteria > Betaproteobacteria > Janthinobacterium)
Projected from a reference pathway through KEGG orthologs, so not all of it need apply to this organism.
Class: Metabolism > Energy metabolism

[Assimilatory sulfate reduction, sulfate => H2S (module M00176, complete in this genome)]
(1) Sulfate <=> Adenylyl sulfate. ATP + Sulfate <=> Diphosphate + Adenylyl sulfate (R00529, EC 2.7.7.4). Catalysed by sulfate adenylyltransferase subunit 1: BZG29_08445; sulfate adenylyltransferase subunit 2: BZG29_08450.
(2) Adenylyl sulfate => 3'-Phosphoadenylyl sulfate. ATP + Adenylyl sulfate <=> ADP + 3'-Phosphoadenylyl sulfate (R00509, EC 2.7.1.25). Catalysed by adenylylsulfate kinase: BZG29_19420.
(3) 3'-Phosphoadenylyl sulfate => Sulfite. Thioredoxin + 3'-Phosphoadenylyl sulfate <=> Thioredoxin disulfide + Sulfite + Adenosine 3',5'-bisphosphate (R02021, EC 1.8.4.8). Catalysed by phosphoadenosine phosphosulfate reductase: BZG29_08455.
(4) Sulfite <=> Hydrogen sulfide. Hydrogen sulfide + 3 NADP+ + 3 H2O <=> Sulfite + 3 NADPH + 3 H+ (R00858, EC 1.8.1.2). Catalysed by sulfite reductase (NADPH) flavoprotein alpha-component: BZG29_12200, BZG29_22025; sulfite reductase (NADPH) hemoprotein beta-component: BZG29_08465.

[Cysteine biosynthesis, serine => cysteine (module M00021, complete in this genome)]
(1) L-Serine => O-Acetyl-L-serine. L-Serine + Acetyl-CoA <=> O-Acetyl-L-serine + CoA (R00586, EC 2.3.1.30). Catalysed by serine O-acetyltransferase: BZG29_10885, BZG29_03935, BZG29_11565.
(2) O-Acetyl-L-serine + Hydrogen sulfide => L-Cysteine. O-Acetyl-L-serine + Hydrogen sulfide <=> L-Cysteine + Acetate (R00897, EC 2.5.1.47). Catalysed by cysteine synthase: BZG29_26145.

[Dimethylsulfoniopropionate (DMSP) degradation, demethylation pathway, DMSP => methanethiol (module M00990, partly present)]
(1) S,S-Dimethyl-beta-propiothetin => 3-(Methylthio)propanoate. Reaction R10333. No gene is listed for this step.
(2) 3-(Methylthio)propanoate => 3-(Methylthio)propanoyl-CoA. ATP + 3-(Methylthio)propanoate + CoA <=> AMP + Diphosphate + 3-(Methylthio)propanoyl-CoA (R10820, EC 6.2.1.44). Catalysed by 3-(methylthio)propionyl---CoA ligase: BZG29_15970, BZG29_12225.
(3) 3-(Methylthio)propanoyl-CoA => 3-(Methylthio)acryloyl-CoA. 3-(Methylthio)propanoyl-CoA + Acceptor <=> 3-(Methylthio)acryloyl-CoA + Reduced acceptor (R11130, EC 1.3.99.41). Catalysed by 3-(methylsulfanyl)propanoyl-CoA dehydrogenase: BZG29_07160, BZG29_03775.
(4) 3-(Methylthio)acryloyl-CoA => Methanethiol + Acetaldehyde. Reaction R10936. No gene is listed for this step.

[Further reactions]
  Sulfite => Sulfate. Sulfite + H2O + 2 Ferricytochrome c <=> Sulfate + 2 Ferrocytochrome c + 2 H+ (R00528, EC 1.8.2.1). Catalysed by sulfite dehydrogenase (cytochrome) subunit A: BZG29_10145.
  Thiosulfate => Sulfite. Thiosulfate + Cyanide ion <=> Sulfite + Thiocyanate (R01931, EC 2.8.1.1). Catalysed by thiosulfate/3-mercaptopyruvate sulfurtransferase: BZG29_05155.
  Tetrathionate => Thiosulfate. Tetrathionate + 2 e- <=> 2 Thiosulfate (R10150). Catalysed by tetrathionate reductase subunit A: BZG29_03450; tetrathionate reductase subunit B: BZG29_03440; tetrathionate reductase subunit C: BZG29_03445.
  L-Homoserine => O-Succinyl-L-homoserine. Succinyl-CoA + L-Homoserine <=> CoA + O-Succinyl-L-homoserine (R01777, EC 2.3.1.46). Catalysed by homoserine O-acetyltransferase/O-succinyltransferase: BZG29_04610.
  Alkanesulfonate => Sulfite. Alkanesulfonate + Reduced FMN + Oxygen <=> Aldehyde + FMN + Sulfite + H2O (R07210, EC 1.14.14.5). Catalysed by FMN reductase: BZG29_01380, BZG29_11600; alkanesulfonate monooxygenase: BZG29_16510, BZG29_16515, BZG29_11610.
  Methanesulfonic acid => Sulfite. Methanesulfonic acid + Reduced FMN + Oxygen <=> FMN + Sulfite + H2O + Formaldehyde (R10206, EC 1.14.14.34, 1.14.14.5). Catalysed by FMN reductase: BZG29_01380, BZG29_11600; alkanesulfonate monooxygenase: BZG29_16510, BZG29_16515, BZG29_11610.

[Other genes on the map]
  BZG29_12580: thiosulfate transporter subunit [K02048]
  BZG29_23350: sulfate transporter subunit [K23163]
  BZG29_23335: sulfate ABC transporter permease subunit CysT [K02046]
  BZG29_23330: sulfate ABC transporter permease subunit CysW [K02047]
  BZG29_23325: sulfate ABC transporter ATP-binding protein [K02045; EC 7.3.2.3]
  BZG29_10125: taurine ABC transporter substrate-binding protein [K15551]
  BZG29_10135: taurine ABC transporter permease [K15552]
  BZG29_10130: nitrate ABC transporter ATP-binding protein [K10831; EC 7.6.2.7]
  BZG29_16460: hypothetical protein [K15553]
  BZG29_16490: nitrate ABC transporter substrate-binding protein [K15553]
  BZG29_11605: sulfonate ABC transporter substrate-binding protein [K15553]
  BZG29_26470: nitrate ABC transporter substrate-binding protein [K15553]
  BZG29_16480: ABC transporter permease [K15554]
  BZG29_16485: ABC transporter permease [K15554]
  BZG29_11615: ABC transporter permease [K15554]
  BZG29_26460: ABC transporter permease [K15554]
  BZG29_16470: sulfonate ABC transporter ATP-binding protein [K15555; EC 7.6.2.14]
  ssuB (BZG29_11620): aliphatic sulfonate ABC transporter ATP-binding protein [K15555; EC 7.6.2.14]
  BZG29_26465: sulfonate ABC transporter ATP-binding protein [K15555; EC 7.6.2.14]

[Modules complete in this genome]
  Cysteine biosynthesis, serine => cysteine (M00021)
  Assimilatory sulfate reduction, sulfate => H2S (M00176)
